139.96 (emmamglass/Bacterial_Pathogens_GENRE_Database): Aminoacyl-tRNA biosynthesis
Organism: Borreliella burgdorferi
21 reactions and 23 genes.
The model file names no subsystems; reactions are grouped by the subsystem or pathway that their identifiers have in BiGG, VMH, KEGG or MetaCyc, so a group may be only a fragment of its pathway.
Gene identifiers with a prefix, such as bbu:BB_0371, appear to be sequence matches in KEGG and can belong to other species.

- ATP + tRNA(Gly) + Glycine <-> PPi + AMP + Glycyl-tRNA(Gly) + H+ in the cytosol. Glycine:tRNA(Gly) ligase (AMP-forming) (EC 6.1.1.14), encoded by bbu:BB_0371.
- L-Leucine + tRNA(Leu) + ATP <-> L-Leucyl-tRNA + PPi + AMP + H+ in the cytosol. L-Leucine:tRNA(Leu) ligase (AMP-forming) (EC 6.1.1.4), encoded by bbn:BbuN40_0251.
- tRNA(Ser) + ATP + L-Serine <-> L-Seryl-tRNA(Ser) + PPi + AMP + 2 H+ in the cytosol. L-Serine:tRNA(Ser) ligase (AMP-forming) (EC 6.1.1.11), encoded by bbj:BbuJD1_0226.
- tRNA(Met) + ATP + L-Methionine <-> PPi + AMP + H+ + L-Methionyl-tRNA in the cytosol. L-Methionine:tRNAMet ligase (AMP-forming) (EC 6.1.1.10), encoded by bbu:BB_0587.
- L-Tryptophan + tRNA(Trp) + ATP <-> L-Tryptophanyl-tRNA(Trp) + PPi + AMP + H+ in the cytosol. L-Tryptophan -tRNA(Trp) ligase (AMP-forming) (EC 6.1.1.2), encoded by bbn:BbuN40_0005.
- L-Phenylalanine + tRNA(Phe) + ATP <-> L-Phenylalanyl-tRNA(Phe) + PPi + AMP + H+ in the cytosol. L-Phenylalanine:tRNA(Ala) ligase (AMP-forming) (EC 6.1.1.20), encoded by bbz:BbuZS7_0523 or bbj:BbuJD1_0514.
- L-Isoleucine + tRNA(Ile) + ATP <-> L-Isoleucyl-tRNA(Ile) + PPi + AMP + H+ in the cytosol. Isoleucyl-tRNA synthetase (EC 6.1.1.5), encoded by bbu:BB_0833 or gxl:H845_2502.
- L-Tyrosine + tRNA(Tyr) + ATP <-> L-Tyrosyl-tRNA(Tyr) + PPi + AMP + H+ in the cytosol. L-Tyrosine:tRNA(Tyr) ligase (AMP-forming) (EC 6.1.1.1), encoded by bbn:BbuN40_0370.
- tRNA(Arg) + ATP + L-Arginine <-> L-Arginyl-tRNA + PPi + AMP + H+ in the cytosol. Arginyl-tRNA synthetase (EC 6.1.1.19), encoded by bbz:BbuZS7_0607.
- L-Histidine + tRNA(His) + ATP <-> L-Histidyl-tRNA(His) + PPi + AMP + H+ in the cytosol. Histidyl-tRNA synthetase (EC 6.1.1.21), encoded by bbu:BB_0135.
- L-Threonine + tRNA(Thr) + ATP <-> L-Threonyl-tRNA(Thr) + PPi + AMP + 2 H+ in the cytosol. L-Threonine:tRNA(Thr) ligase (AMP-forming) (EC 6.1.1.3), encoded by bbn:BbuN40_0720.
- tRNA(Asp) + ATP + L-Aspartate <-> L-Aspartyl-tRNA(Asp) + PPi + AMP + H+ in the cytosol. Aspartyl-tRNA synthetase (EC 6.1.1.12, 6.1.1.23), encoded by bbj:BbuJD1_0446.
- L-Valine + tRNA(Val) + ATP <-> L-Valyl-tRNA(Val) + PPi + AMP + H+ in the cytosol. L-Valine:tRNAVal ligase (AMP-forming) (EC 6.1.1.9), encoded by bbu:BB_0738.
- tRNA(Cys) + ATP + L-Cysteine <-> L-Cysteinyl-tRNA(Cys) + PPi + AMP + H+ in the cytosol. L-Cysteine:tRNA(Cys) ligase (AMP-forming) (EC 6.1.1.16), encoded by bbn:BbuN40_0599.
- tRNA(Ala) + ATP + L-Alanine <-> L-Alanyl-tRNA + PPi + AMP + H+ in the cytosol. Alanine---Trna Ligase (EC 6.1.1.7), encoded by bbn:BbuN40_0220.
- tRNA(Asn) + ATP + L-Asparagine <-> PPi + AMP + H+ + Asn-tRNA(Asn) in the cytosol. Asparaginyl-Trna Synthetase, Miotchondrial (EC 6.1.1.22), encoded by bbu:BB_0101.
- Asn-tRNA(Asn) + ADP + Phosphate + L-Glutamate + 2 H+ <-> Asp-tRNA(Asn) + H2O + ATP + L-Glutamine in the cytosol. Asp-tRNA(Asn):L-glutamine amido-ligase (ADP-forming) (EC 6.3.5.6), encoded by bbu:BB_0343 or bbu:BB_0342 or bbn:BbuN40_0341.
- Glu-tRNA(Gln) + H2O + ATP + L-Glutamine <-> Gln-tRNA(Gln) + ADP + Phosphate + L-Glutamate + H+ in the cytosol. Glu-Trna(Gln):L-Glutamine Amido-Ligase(Adp-Forming) (EC 6.3.5.7), encoded by bbu:BB_0343 or bbu:BB_0342 or bbn:BbuN40_0341.
- tRNA(Gln) + ATP + L-Glutamate <-> Glu-tRNA(Gln) + PPi + AMP in the cytosol. L-Glutamate:tRNA(Gln) ligase (AMP-forming) (EC 6.1.1.24), no gene assigned.
- tRNA(Lys) + ATP + L-Lysine <-> L-Lysyl-tRNA + PPi + AMP in the cytosol. L-Lysine:tRNALys ligase (AMP-forming) (EC 6.1.1.6), encoded by bbn:BbuN40_0659.
- tRNA(Pro) + L-Proline + ATP <-> L-Prolyl-tRNA(Pro) + PPi + AMP + 2 H+ in the cytosol. L-Proline:tRNA(Pro) ligase (AMP-forming) (EC 6.1.1.15), encoded by bbur:L144_01975.